A KEGG organism pathway
Organism: Escherichia coli B C3029 (Prokaryotes > Bacteria > Enterobacteria > Escherichia)
Derived from the reference map by orthology, which does not show that the pathway is active here.

Reactions
O-1-Alk-1-enyl-2-acyl-sn-glycero-3-phosphoethanolamine => 1-(1-Alkenyl)-sn-glycero-3-phosphoethanolamine. O-1-Alk-1-enyl-2-acyl-sn-glycero-3-phosphoethanolamine + H2O <=> 1-(1-Alkenyl)-sn-glycero-3-phosphoethanolamine + Carboxylate (R07379, EC 3.1.1.4). Catalysed by phospholipase A1/A2: C3029_00630.
1-Radyl-2-acyl-sn-glycero-3-phosphocholine => 1-Organyl-2-lyso-sn-glycero-3-phosphocholine. 1-Radyl-2-acyl-sn-glycero-3-phosphocholine + H2O <=> 1-Organyl-2-lyso-sn-glycero-3-phosphocholine + Carboxylate (R07387, EC 3.1.1.4). Catalysed by phospholipase A1/A2: C3029_00630.

Compounds on the reference map, across all species
sn-Glycero-3-phosphocholine; Plasmenylcholine; sn-Glycero-3-phosphoethanolamine; 2-Acetyl-1-alkyl-sn-glycero-3-phosphate; 1-Alkyl-sn-glycerol; 1-Alkyl-2-acylglycerol; Acylglycerone phosphate; 1-Alkenyl-2-acylglycerol; O-Alkylglycerone phosphate; 1-Alkyl-2-acetyl-sn-glycerol; 1-Alkyl-sn-glycero-3-phosphate; 1-Organyl-2-lyso-sn-glycero-3-phosphocholine; 1-O-Alkyl-2-acetyl-3-acyl-sn-glycerol; 1-Alkyl-2-acylglycerophosphoethanolamine; 1-(1-Alkenyl)-sn-glycero-3-phosphocholine; 2-Acetyl-1-alkyl-sn-glycero-3-phosphocholine; 1-(1-Alkenyl)-sn-glycero-3-phosphoethanolamine; O-1-Alk-1-enyl-2-acyl-sn-glycero-3-phosphoethanolamine; 1-Radyl-2-acyl-sn-glycero-3-phosphocholine; 2-Acyl-1-alkyl-sn-glycero-3-phosphate; 1-(1-Alkenyl)-sn-glycerol; 1-(1-Alkenyl)-sn-glycero-3-phosphate; 2-Acyl-1-(1-alkenyl)-sn-glycero-3-phosphate; Seminolipid; Galactosyl-1-alkyl-2-acylglycerol

This pathway is Ether lipid metabolism - Escherichia coli B C3029.
KEGG pathway ecob00565
Class: Metabolism > Lipid metabolism

Related pathways
Glycerophospholipid metabolism
